One subsystem of Lactobacillus rhamnosus LOCK908 (Tjmoutinho/Lactobacillus), a genome-scale metabolic model of Lacticaseibacillus rhamnosus: 112 reactions and 108 genes.
The model file names no subsystems; reactions are grouped by the subsystem or pathway that their identifiers have in BiGG, VMH, KEGG or MetaCyc, so a group may be only a fragment of its pathway.

reaction | equation | compartment | EC | gene rule | PMID
hydrogenase (ubiquinone-8: 2 protons) | 2 H+ [cytosol] + H2 [cytosol] + Ubiquinone-8 [cytosol] → 2 H+ [extracellular] + Ubiquinol-8 [cytosol] | several | 1.18.99.1 | 1318634_._3_._peg_._18 or 1318634_._3_._peg_._19 or 1318634_._3_._peg_._2215 | -
L-methionine R-oxide transport via ABC system | H2O [cytosol] + ATP [cytosol] + L-methionine R-oxide [extracellular] → ADP [cytosol] + Phosphate [cytosol] + H+ [cytosol] + L-methionine R-oxide [cytosol] | several | - | (1318634_._3_._peg_._1206 or 1318634_._3_._peg_._1208 or 1318634_._3_._peg_._2925 or 1318634_._3_._peg_._499) and 1318634_._3_._peg_._1210 | -
Lead (Pb+2) ABC transporter | H2O [cytosol] + ATP [cytosol] + Pb [cytosol] → ADP [cytosol] + Phosphate [cytosol] + H+ [cytosol] + Pb [extracellular] | several | - | 1318634_._3_._peg_._138 or 1318634_._3_._peg_._1796 | -
glycine transport in/out via proton symport | Glycine [extracellular] + H+ [extracellular] ⇌ Glycine [cytosol] + H+ [cytosol] | several | 2.A.3.1.- | 1318634_._3_._peg_._1036 | -
oligopeptide-transporting ATPase | H2O [cytosol] + ATP [cytosol] + L-alanylglycine [extracellular] → ADP [cytosol] + Phosphate [cytosol] + H+ [cytosol] + L-alanylglycine [cytosol] | several | 3.6.3.23, 3.A.1.5.- | (1318634_._3_._peg_._1653 or 1318634_._3_._peg_._1942 or 1318634_._3_._peg_._2077) or (1318634_._3_._peg_._1651 or 1318634_._3_._peg_._1945 or 1318634_._3_._peg_._2079) or (1318634_._3_._peg_._1654 or 1318634_._3_._peg_._1943 or 1318634_._3_._peg_._2078) or (1318634_._3_._peg_._1237 or 1318634_._3_._peg_._1650 or 1318634_._3_._peg_._203 or 1318634_._3_._peg_._2081 or 1318634_._3_._peg_._2821 or 1318634_._3_._peg_._347) | -
Dipeptide transport via ABC system (ala-thr) | H2O [cytosol] + ATP [cytosol] + ala-L-Thr-L [extracellular] → ADP [cytosol] + Phosphate [cytosol] + H+ [cytosol] + ala-L-Thr-L [cytosol] | several | 3.A.1.5.- | (1318634_._3_._peg_._1653 or 1318634_._3_._peg_._1942 or 1318634_._3_._peg_._2077) or (1318634_._3_._peg_._1651 or 1318634_._3_._peg_._1945 or 1318634_._3_._peg_._2079) or (1318634_._3_._peg_._1654 or 1318634_._3_._peg_._1943 or 1318634_._3_._peg_._2078) or (1318634_._3_._peg_._1237 or 1318634_._3_._peg_._1650 or 1318634_._3_._peg_._203 or 1318634_._3_._peg_._2081 or 1318634_._3_._peg_._2821 or 1318634_._3_._peg_._347) | -
Dipeptide transport via ABC system (ala-glu) | H2O [cytosol] + ATP [cytosol] + ala-L-glu-L [extracellular] → ADP [cytosol] + Phosphate [cytosol] + H+ [cytosol] + ala-L-glu-L [cytosol] | several | 3.A.1.5.- | (1318634_._3_._peg_._1653 or 1318634_._3_._peg_._1942 or 1318634_._3_._peg_._2077) or (1318634_._3_._peg_._1651 or 1318634_._3_._peg_._1945 or 1318634_._3_._peg_._2079) or (1318634_._3_._peg_._1654 or 1318634_._3_._peg_._1943 or 1318634_._3_._peg_._2078) or (1318634_._3_._peg_._1237 or 1318634_._3_._peg_._1650 or 1318634_._3_._peg_._203 or 1318634_._3_._peg_._2081 or 1318634_._3_._peg_._2821 or 1318634_._3_._peg_._347) | -
salicin transport via PEP:Pyr PTS | Phosphoenolpyruvate [cytosol] + Salicin [extracellular] ⇌ Pyruvate [cytosol] + Salicin-6P [cytosol] | several | - | (1318634_._3_._peg_._1125 or 1318634_._3_._peg_._2205 or 1318634_._3_._peg_._450) and (1318634_._3_._peg_._1125 or 1318634_._3_._peg_._2205 or 1318634_._3_._peg_._450) and (1318634_._3_._peg_._1125 or 1318634_._3_._peg_._2205 or 1318634_._3_._peg_._450) and (1318634_._3_._peg_._1815 or 1318634_._3_._peg_._323) | -
D-glucosamine transport via PEP:Pyr PTS | Phosphoenolpyruvate [cytosol] + GLUM [extracellular] ⇌ Pyruvate [cytosol] + D-Glucosamine phosphate [cytosol] | several | - | 1318634_._3_._peg_._1815 or 1318634_._3_._peg_._323 | -
D-fructose transport via PEP:Pyr PTS | Phosphoenolpyruvate [cytosol] + D-Fructose [extracellular] ⇌ Pyruvate [cytosol] + D-fructose-1-phosphate [cytosol] | several | - | (1318634_._3_._peg_._1372 or 1318634_._3_._peg_._466) and (1318634_._3_._peg_._1372 or 1318634_._3_._peg_._466) and (1318634_._3_._peg_._1815 or 1318634_._3_._peg_._323) and 1318634_._3_._peg_._1372 | -
mannitol transport via PEP:Pyr PTS | Phosphoenolpyruvate [cytosol] + D-Mannitol [extracellular] ⇌ Pyruvate [cytosol] + D-mannitol-1-phosphate [cytosol] | several | - | (1318634_._3_._peg_._1815 or 1318634_._3_._peg_._323) and 1318634_._3_._peg_._2904 and 1318634_._3_._peg_._2906 and 1318634_._3_._peg_._2906 | -
maltose transport via PEP:Pyr PTS | Phosphoenolpyruvate [cytosol] + Maltose [extracellular] ⇌ Pyruvate [cytosol] + maltose-6-phosphate [cytosol] | several | - | (1318634_._3_._peg_._1815 or 1318634_._3_._peg_._323) and (1318634_._3_._peg_._2727 or 1318634_._3_._peg_._461) and (1318634_._3_._peg_._2727 or 1318634_._3_._peg_._461) | -
sucrose transport via PEP:Pyr PTS | Phosphoenolpyruvate [cytosol] + Sucrose [extracellular] ⇌ Pyruvate [cytosol] + 6-Phosphosucrose [cytosol] | several | - | (1318634_._3_._peg_._1815 or 1318634_._3_._peg_._323) and 1318634_._3_._peg_._2115 and 1318634_._3_._peg_._2115 | -
Galactitol transport via PEP:Pyr PTS | Phosphoenolpyruvate [cytosol] + Dulcose [extracellular] ⇌ Pyruvate [cytosol] + Galactitol 1-phosphate [cytosol] | several | - | (1318634_._3_._peg_._1815 or 1318634_._3_._peg_._323) and (1318634_._3_._peg_._2686 or 1318634_._3_._peg_._406) | -
N-Acetyl-D-glucosamine transport via PEP:Pyr PTS | Phosphoenolpyruvate [cytosol] + N-Acetyl-D-glucosamine [extracellular] ⇌ Pyruvate [cytosol] + N-Acetyl-D-glucosamine 6-phosphate [cytosol] | several | - | 1318634_._3_._peg_._1815 or 1318634_._3_._peg_._323 | -
arbutin transport via PEP:Pyr PTS | Phosphoenolpyruvate [cytosol] + Ursin [extracellular] ⇌ Pyruvate [cytosol] + Arbutin-6P [cytosol] | several | - | (1318634_._3_._peg_._1125 or 1318634_._3_._peg_._2205 or 1318634_._3_._peg_._450) and (1318634_._3_._peg_._1125 or 1318634_._3_._peg_._2205 or 1318634_._3_._peg_._450) and (1318634_._3_._peg_._1125 or 1318634_._3_._peg_._2205 or 1318634_._3_._peg_._450) and (1318634_._3_._peg_._1815 or 1318634_._3_._peg_._323) | -
Lactose transport via PEP:Pyr PTS | Phosphoenolpyruvate [cytosol] + LACT [extracellular] ⇌ Pyruvate [cytosol] + Lactose-6-phosphate [cytosol] | several | - | (1318634_._3_._peg_._313 or 1318634_._3_._peg_._631) or (1318634_._3_._peg_._315 or 1318634_._3_._peg_._633) or (1318634_._3_._peg_._313 or 1318634_._3_._peg_._631) | -
D-sorbitol transport via PEP:Pyr PTS | Phosphoenolpyruvate [cytosol] + Sorbitol [extracellular] ⇌ Pyruvate [cytosol] + Sorbitol 6-phosphate [cytosol] | several | - | (1318634_._3_._peg_._1815 or 1318634_._3_._peg_._323) and 1318634_._3_._peg_._2744 and 1318634_._3_._peg_._2746 | -
D-mannose transport via PEP:Pyr PTS | Phosphoenolpyruvate [cytosol] + D-Mannose [extracellular] ⇌ Pyruvate [cytosol] + D-mannose-6-phosphate [cytosol] | several | - | 1318634_._3_._peg_._2856 or ((1318634_._3_._peg_._1815 or 1318634_._3_._peg_._323) and (1318634_._3_._peg_._2858 or 1318634_._3_._peg_._494) and 1318634_._3_._peg_._2857 and 1318634_._3_._peg_._2858) | -
D-glucose transport via PEP:Pyr PTS | D-Glucose [extracellular] + Phosphoenolpyruvate [cytosol] ⇌ Pyruvate [cytosol] + D-glucose-6-phosphate [cytosol] | several | - | (1318634_._3_._peg_._1815 or 1318634_._3_._peg_._323) or ((1318634_._3_._peg_._2727 or 1318634_._3_._peg_._461) and (1318634_._3_._peg_._2727 or 1318634_._3_._peg_._461)) | -
trehalose transport via PEP:Pyr PTS | Phosphoenolpyruvate [cytosol] + TRHL [extracellular] ⇌ Pyruvate [cytosol] + Trehalose 6-phosphate [cytosol] | several | - | (1318634_._3_._peg_._1815 or 1318634_._3_._peg_._323) and 1318634_._3_._peg_._591 and 1318634_._3_._peg_._591 | -
cellobiose transport via PEP:Pyr PTS | Phosphoenolpyruvate [cytosol] + CELB [extracellular] ⇌ Pyruvate [cytosol] + cellobiose 6-phoshate [cytosol] | several | - | ((1318634_._3_._peg_._163 or 1318634_._3_._peg_._2088 or 1318634_._3_._peg_._2846) and (1318634_._3_._peg_._165 or 1318634_._3_._peg_._2092 or 1318634_._3_._peg_._2843)) or (1318634_._3_._peg_._162 or 1318634_._3_._peg_._2257 or 1318634_._3_._peg_._2845) | -
Cadmium-translocating P-type ATPase | H2O [cytosol] + ATP [cytosol] + Cd2+ [cytosol] → ADP [cytosol] + Phosphate [cytosol] + H+ [cytosol] + Cd2+ [extracellular] | several | 3.6.3.3, 3.6.3.46, 3.A.3.-.- | 1318634_._3_._peg_._138 or 1318634_._3_._peg_._1796 | -
ATP phosphohydrolase (glycerol-3-phosphate-importing) | H2O [cytosol] + ATP [cytosol] + Glycerol-3-phosphate [extracellular] → ADP [cytosol] + Phosphate [cytosol] + H+ [cytosol] + Glycerol-3-phosphate [cytosol] | several | 3.6.3.20, 7.6.2.j | 1318634_._3_._peg_._2790 or 1318634_._3_._peg_._2788 or 1318634_._3_._peg_._2789 | -
H2Ot5 | H2O [cytosol] → H2O [extracellular] | several | - | - | -
oligopeptide-transporting ATPase | H2O [cytosol] + ATP [cytosol] + Cys-Gly [extracellular] → ADP [cytosol] + Phosphate [cytosol] + H+ [cytosol] + Cys-Gly [cytosol] | several | 3.6.3.23, 3.A.1.5.- | (1318634_._3_._peg_._1653 or 1318634_._3_._peg_._1942 or 1318634_._3_._peg_._2077) or (1318634_._3_._peg_._1651 or 1318634_._3_._peg_._1945 or 1318634_._3_._peg_._2079) or (1318634_._3_._peg_._1654 or 1318634_._3_._peg_._1943 or 1318634_._3_._peg_._2078) or (1318634_._3_._peg_._1237 or 1318634_._3_._peg_._1650 or 1318634_._3_._peg_._203 or 1318634_._3_._peg_._2081 or 1318634_._3_._peg_._2821 or 1318634_._3_._peg_._347) | -
D-gluconate transport via proton symport, reversible | H+ [extracellular] + GLCN [extracellular] ⇌ H+ [cytosol] + GLCN [cytosol] | several | - | 1318634_._3_._peg_._277 | -
Ammonia transport via diffusion | NH3 [extracellular] ⇌ NH3 [cytosol] | several | - | 1318634_._3_._peg_._617 | -
hexanesulfonate transport via ABC system | H2O [cytosol] + ATP [cytosol] + hexanesulfonate [extracellular] → ADP [cytosol] + Phosphate [cytosol] + H+ [cytosol] + hexanesulfonate [cytosol] | several | - | 1318634_._3_._peg_._2462 | -
iron (II) transport via ABC system | H2O [cytosol] + ATP [cytosol] + Fe2+ [extracellular] → ADP [cytosol] + Phosphate [cytosol] + H+ [cytosol] + Fe2+ [cytosol] | several | - | 1318634_._3_._peg_._1873 or 1318634_._3_._peg_._1874 | -
oligopeptide-transporting ATPase | H2O [cytosol] + ATP [cytosol] + Gly-Met [extracellular] → ADP [cytosol] + Phosphate [cytosol] + H+ [cytosol] + Gly-Met [cytosol] | several | 3.6.3.23, 3.A.1.5.- | (1318634_._3_._peg_._1653 or 1318634_._3_._peg_._1942 or 1318634_._3_._peg_._2077) or (1318634_._3_._peg_._1651 or 1318634_._3_._peg_._1945 or 1318634_._3_._peg_._2079) or (1318634_._3_._peg_._1654 or 1318634_._3_._peg_._1943 or 1318634_._3_._peg_._2078) or (1318634_._3_._peg_._1237 or 1318634_._3_._peg_._1650 or 1318634_._3_._peg_._203 or 1318634_._3_._peg_._2081 or 1318634_._3_._peg_._2821 or 1318634_._3_._peg_._347) | -
phosphate-transporting ATPase | H2O [cytosol] + ATP [cytosol] + Phosphate [extracellular] ⇌ ADP [cytosol] + 2 Phosphate [cytosol] + H+ [cytosol] | several | 3.6.3.27, 3.A.1.7.-, 7.3.2.1 | (1318634_._3_._peg_._1307 or 1318634_._3_._peg_._937) and (1318634_._3_._peg_._940 or 1318634_._3_._peg_._941) and 1318634_._3_._peg_._938 and 1318634_._3_._peg_._939 | -
nonpolar-amino-acid-transporting ATPase | H2O [cytosol] + ATP [cytosol] + L-Methionine [extracellular] → ADP [cytosol] + Phosphate [cytosol] + L-Methionine [cytosol] + H+ [cytosol] | several | 3.6.3.22 | (1318634_._3_._peg_._1206 or 1318634_._3_._peg_._1208 or 1318634_._3_._peg_._2925 or 1318634_._3_._peg_._499) and 1318634_._3_._peg_._1210 | -
cytochrome oxidase bo3 (ubiquinol-8: 2.5 protons) | 0.5 O2 [cytosol] + 2.5 H+ [cytosol] + Ubiquinol-8 [cytosol] → H2O [cytosol] + 2.5 H+ [extracellular] + Ubiquinone-8 [cytosol] | several | - | (1318634_._3_._peg_._18 or 1318634_._3_._peg_._19 or 1318634_._3_._peg_._2214) and (1318634_._3_._peg_._18 or 1318634_._3_._peg_._19 or 1318634_._3_._peg_._2215) | -
Choline ABC transport | H2O [cytosol] + ATP [cytosol] + Choline sulfate [extracellular] → ADP [cytosol] + Phosphate [cytosol] + H+ [cytosol] + Choline sulfate [cytosol] | several | - | 1318634_._3_._peg_._76 | -
zinc transport via ABC system | H2O [cytosol] + ATP [cytosol] + Zn2+ [extracellular] → ADP [cytosol] + Phosphate [cytosol] + Zn2+ [cytosol] + H+ [cytosol] | several | 3.A.1.15.-, 7.2.2.s | 1318634_._3_._peg_._279 | -
choline transport via ABC system | H2O [cytosol] + ATP [cytosol] + Choline [extracellular] → ADP [cytosol] + Phosphate [cytosol] + H+ [cytosol] + Choline [cytosol] | several | - | 1318634_._3_._peg_._76 | -
oligopeptide-transporting ATPase | H2O [cytosol] + ATP [cytosol] + ala-L-asp-L [extracellular] → ADP [cytosol] + Phosphate [cytosol] + H+ [cytosol] + ala-L-asp-L [cytosol] | several | 3.6.3.23, 3.A.1.5.- | (1318634_._3_._peg_._1653 or 1318634_._3_._peg_._1942 or 1318634_._3_._peg_._2077) or (1318634_._3_._peg_._1651 or 1318634_._3_._peg_._1945 or 1318634_._3_._peg_._2079) or (1318634_._3_._peg_._1654 or 1318634_._3_._peg_._1943 or 1318634_._3_._peg_._2078) or (1318634_._3_._peg_._1237 or 1318634_._3_._peg_._1650 or 1318634_._3_._peg_._203 or 1318634_._3_._peg_._2081 or 1318634_._3_._peg_._2821 or 1318634_._3_._peg_._347) | -
melibiose transport in via symport | H+ [extracellular] + Melibiose [extracellular] ⇌ H+ [cytosol] + Melibiose [cytosol] | several | - | 1318634_._3_._peg_._1868 | -
ethanesulfonate transport via ABC system | H2O [cytosol] + ATP [cytosol] + ethanesulfonate [extracellular] → ADP [cytosol] + Phosphate [cytosol] + H+ [cytosol] + ethanesulfonate [cytosol] | several | - | 1318634_._3_._peg_._2462 | -
ATP phosphohydrolase (taurine-importing) | H2O [cytosol] + ATP [cytosol] + Taurine [extracellular] → ADP [cytosol] + Phosphate [cytosol] + H+ [cytosol] + Taurine [cytosol] | several | 3.6.3.36, 3.A.1.17.- | 1318634_._3_._peg_._2462 | -
Gly-Phe ABC transporters | H2O [cytosol] + ATP [cytosol] + Gly-Phe [extracellular] → ADP [cytosol] + Phosphate [cytosol] + H+ [cytosol] + Gly-Phe [cytosol] | several | 3.A.1.5.- | (1318634_._3_._peg_._1653 or 1318634_._3_._peg_._1942 or 1318634_._3_._peg_._2077) or (1318634_._3_._peg_._1651 or 1318634_._3_._peg_._1945 or 1318634_._3_._peg_._2079) or (1318634_._3_._peg_._1654 or 1318634_._3_._peg_._1943 or 1318634_._3_._peg_._2078) or (1318634_._3_._peg_._1237 or 1318634_._3_._peg_._1650 or 1318634_._3_._peg_._203 or 1318634_._3_._peg_._2081 or 1318634_._3_._peg_._2821 or 1318634_._3_._peg_._347) | -
D-serine transport via proton symport | H+ [extracellular] + D-Serine [extracellular] ⇌ H+ [cytosol] + D-Serine [cytosol] | several | 2.A.3.1.- | 1318634_._3_._peg_._1036 | -
SERt2 | L-Serine [extracellular] + H+ [extracellular] ⇌ L-Serine [cytosol] + H+ [cytosol] | several | 2.A.42.-.- | 1318634_._3_._peg_._1036 | -
D-xylose transport in via proton symport | H+ [extracellular] + Xylose [extracellular] ⇌ H+ [cytosol] + Xylose [cytosol] | several | - | 1318634_._3_._peg_._556 | -
D-methionine transport via ABC system | H2O [cytosol] + ATP [cytosol] + D-Methionine [extracellular] → ADP [cytosol] + Phosphate [cytosol] + H+ [cytosol] + D-Methionine [cytosol] | several | 7.4.2.j | (1318634_._3_._peg_._1206 or 1318634_._3_._peg_._1208 or 1318634_._3_._peg_._2925 or 1318634_._3_._peg_._499) and 1318634_._3_._peg_._1210 | -
Butyro-betaine ABC transport | H2O [cytosol] + ATP [cytosol] + Butyro-betaine [extracellular] → ADP [cytosol] + Phosphate [cytosol] + H+ [cytosol] + Butyro-betaine [cytosol] | several | - | (1318634_._3_._peg_._2170 or 1318634_._3_._peg_._2637) and (1318634_._3_._peg_._2171 or 1318634_._3_._peg_._2637) and (1318634_._3_._peg_._2172 or 1318634_._3_._peg_._2636) | -
Gly-Cys ABC transporters | H2O [cytosol] + ATP [cytosol] + Gly-Cys [extracellular] → ADP [cytosol] + Phosphate [cytosol] + H+ [cytosol] + Gly-Cys [cytosol] | several | 3.A.1.5.- | (1318634_._3_._peg_._1653 or 1318634_._3_._peg_._1942 or 1318634_._3_._peg_._2077) or (1318634_._3_._peg_._1651 or 1318634_._3_._peg_._1945 or 1318634_._3_._peg_._2079) or (1318634_._3_._peg_._1654 or 1318634_._3_._peg_._1943 or 1318634_._3_._peg_._2078) or (1318634_._3_._peg_._1237 or 1318634_._3_._peg_._1650 or 1318634_._3_._peg_._203 or 1318634_._3_._peg_._2081 or 1318634_._3_._peg_._2821 or 1318634_._3_._peg_._347) | -
Xanthine ion-coupled transport | H+ [extracellular] + XAN [extracellular] ⇌ H+ [cytosol] + XAN [cytosol] | several | 2.A.40.-.- | 1318634_._3_._peg_._1140 | -
oligopeptide-transporting ATPase | H2O [cytosol] + ATP [cytosol] + Gly-Gln [extracellular] → ADP [cytosol] + Phosphate [cytosol] + H+ [cytosol] + Gly-Gln [cytosol] | several | 3.6.3.23, 3.A.1.5.- | (1318634_._3_._peg_._1653 or 1318634_._3_._peg_._1942 or 1318634_._3_._peg_._2077) or (1318634_._3_._peg_._1651 or 1318634_._3_._peg_._1945 or 1318634_._3_._peg_._2079) or (1318634_._3_._peg_._1654 or 1318634_._3_._peg_._1943 or 1318634_._3_._peg_._2078) or (1318634_._3_._peg_._1237 or 1318634_._3_._peg_._1650 or 1318634_._3_._peg_._203 or 1318634_._3_._peg_._2081 or 1318634_._3_._peg_._2821 or 1318634_._3_._peg_._347) | -
riboflavin transport in via proton symport | H+ [extracellular] + Riboflavin [extracellular] ⇌ H+ [cytosol] + Riboflavin [cytosol] | several | - | 1318634_._3_._peg_._1397 | -
ATP phosphohydrolase (disaccharide-importing) | H2O [cytosol] + ATP [cytosol] + Amylotriose [extracellular] → ADP [cytosol] + Phosphate [cytosol] + H+ [cytosol] + Amylotriose [cytosol] | several | 3.6.3.18 | 1318634_._3_._peg_._995 | -
D-alanine transport via proton symport | H+ [extracellular] + D-Alanine [extracellular] ⇌ H+ [cytosol] + D-Alanine [cytosol] | several | 2.A.3.1.- | 1318634_._3_._peg_._1036 or 1318634_._3_._peg_._1036 | -
monosaccharide-transporting ATPase | H2O [cytosol] + ATP [cytosol] + Thyminose [extracellular] → ADP [cytosol] + Phosphate [cytosol] + H+ [cytosol] + Thyminose [cytosol] | several | 3.6.3.17 | 1318634_._3_._peg_._369 and 1318634_._3_._peg_._370 and 1318634_._3_._peg_._371 | -
Maltose-ABC transport | H2O [cytosol] + ATP [cytosol] + Maltose [extracellular] → ADP [cytosol] + Phosphate [cytosol] + H+ [cytosol] + Maltose [cytosol] | several | 3.6.3.18, 3.6.3.19, 3.A.1.1.- | 1318634_._3_._peg_._995 | -
Isethionate transport via ABC system | H2O [cytosol] + ATP [cytosol] + Isethionate [extracellular] → ADP [cytosol] + Phosphate [cytosol] + H+ [cytosol] + Isethionate [cytosol] | several | - | 1318634_._3_._peg_._2462 | -
butanesulfonate transport via ABC system | H2O [cytosol] + ATP [cytosol] + butanesulfonate [extracellular] → ADP [cytosol] + Phosphate [cytosol] + H+ [cytosol] + butanesulfonate [cytosol] | several | - | 1318634_._3_._peg_._2462 | -
L-lysine reversible transport via proton symport | L-Lysine [extracellular] + H+ [extracellular] ⇌ L-Lysine [cytosol] + H+ [cytosol] | several | - | 1318634_._3_._peg_._1886 | -
Glycine betaine transport via ABC system | H2O [cytosol] + ATP [cytosol] + BET [extracellular] → ADP [cytosol] + Phosphate [cytosol] + H+ [cytosol] + BET [cytosol] | several | 3.A.1.12.- | ((1318634_._3_._peg_._2170 or 1318634_._3_._peg_._2637) and (1318634_._3_._peg_._2171 or 1318634_._3_._peg_._2637) and (1318634_._3_._peg_._2172 or 1318634_._3_._peg_._2636)) or (1318634_._3_._peg_._2172 or 1318634_._3_._peg_._2636) | -
Gly-Try ABC transporters | H2O [cytosol] + ATP [cytosol] + Gly-Tyr [extracellular] → ADP [cytosol] + Phosphate [cytosol] + H+ [cytosol] + Gly-Tyr [cytosol] | several | 3.A.1.5.- | (1318634_._3_._peg_._1653 or 1318634_._3_._peg_._1942 or 1318634_._3_._peg_._2077) or (1318634_._3_._peg_._1651 or 1318634_._3_._peg_._1945 or 1318634_._3_._peg_._2079) or (1318634_._3_._peg_._1654 or 1318634_._3_._peg_._1943 or 1318634_._3_._peg_._2078) or (1318634_._3_._peg_._1237 or 1318634_._3_._peg_._1650 or 1318634_._3_._peg_._203 or 1318634_._3_._peg_._2081 or 1318634_._3_._peg_._2821 or 1318634_._3_._peg_._347) | -
ATP phosphohydrolase (ferric-ion-transporting) | H2O [cytosol] + ATP [cytosol] + fe3 [extracellular] → ADP [cytosol] + Phosphate [cytosol] + H+ [cytosol] + fe3 [cytosol] | several | 3.6.3.30, 7.2.2.e | - | -
Proton sodium antiport | H+ [cytosol] + Na+ [extracellular] ⇌ H+ [extracellular] + Na+ [cytosol] | several | - | 1318634_._3_._peg_._727 or 1318634_._3_._peg_._606 or 1318634_._3_._peg_._606 | -
manganese transport in via proton symport | Mn2+ [extracellular] + H+ [extracellular] → Mn2+ [cytosol] + H+ [cytosol] | several | 2.A.55.-.- | 1318634_._3_._peg_._1993 or 1318634_._3_._peg_._2434 | -
cobalt transport in/out via permease (no H+) | Co2+ [cytosol] ⇌ Co2+ [extracellular] | several | - | 1318634_._3_._peg_._711 or 1318634_._3_._peg_._905 | -
arsenobetaine transport in via ABC system | H2O [cytosol] + ATP [cytosol] + ARSENOBETAINE [extracellular] → ADP [cytosol] + Phosphate [cytosol] + H+ [cytosol] + ARSENOBETAINE [cytosol] | several | - | (1318634_._3_._peg_._2170 or 1318634_._3_._peg_._2637) and (1318634_._3_._peg_._2171 or 1318634_._3_._peg_._2637) and (1318634_._3_._peg_._2172 or 1318634_._3_._peg_._2636) | -
L-methionine S-oxide transport via ABC system | H2O [cytosol] + ATP [cytosol] + L-Methionine S-oxide [extracellular] → ADP [cytosol] + Phosphate [cytosol] + H+ [cytosol] + L-Methionine S-oxide [cytosol] | several | - | (1318634_._3_._peg_._1206 or 1318634_._3_._peg_._1208 or 1318634_._3_._peg_._2925 or 1318634_._3_._peg_._499) and 1318634_._3_._peg_._1210 | -
Mercury (Hg+2) ABC transporter | H2O [cytosol] + ATP [cytosol] + Hg2+ [cytosol] → ADP [cytosol] + Phosphate [cytosol] + H+ [cytosol] + Hg2+ [extracellular] | several | - | 1318634_._3_._peg_._138 or 1318634_._3_._peg_._1796 | -
oligopeptide-transporting ATPase | H2O [cytosol] + ATP [cytosol] + Ala-Leu [extracellular] → ADP [cytosol] + Phosphate [cytosol] + H+ [cytosol] + Ala-Leu [cytosol] | several | 3.6.3.23, 3.A.1.5.- | (1318634_._3_._peg_._1653 or 1318634_._3_._peg_._1942 or 1318634_._3_._peg_._2077) or (1318634_._3_._peg_._1651 or 1318634_._3_._peg_._1945 or 1318634_._3_._peg_._2079) or (1318634_._3_._peg_._1654 or 1318634_._3_._peg_._1943 or 1318634_._3_._peg_._2078) or (1318634_._3_._peg_._1237 or 1318634_._3_._peg_._1650 or 1318634_._3_._peg_._203 or 1318634_._3_._peg_._2081 or 1318634_._3_._peg_._2821 or 1318634_._3_._peg_._347) | -
cysteate transport via ABC system | H2O [cytosol] + ATP [cytosol] + L-Cysteate [extracellular] → ADP [cytosol] + Phosphate [cytosol] + H+ [cytosol] + L-Cysteate [cytosol] | several | - | 1318634_._3_._peg_._2462 | -
oligopeptide-transporting ATPase | H2O [cytosol] + ATP [cytosol] + gly-asp-L [extracellular] → ADP [cytosol] + Phosphate [cytosol] + H+ [cytosol] + gly-asp-L [cytosol] | several | 3.6.3.23 | (1318634_._3_._peg_._1653 or 1318634_._3_._peg_._1942 or 1318634_._3_._peg_._2077) or (1318634_._3_._peg_._1651 or 1318634_._3_._peg_._1945 or 1318634_._3_._peg_._2079) or (1318634_._3_._peg_._1654 or 1318634_._3_._peg_._1943 or 1318634_._3_._peg_._2078) or (1318634_._3_._peg_._1237 or 1318634_._3_._peg_._1650 or 1318634_._3_._peg_._203 or 1318634_._3_._peg_._2081 or 1318634_._3_._peg_._2821 or 1318634_._3_._peg_._347) | -
MOPS transport via ABC system | H2O [cytosol] + ATP [cytosol] + MOPS [extracellular] → ADP [cytosol] + Phosphate [cytosol] + H+ [cytosol] + MOPS [cytosol] | several | - | 1318634_._3_._peg_._2462 | -
cytochrome oxidase bd (menaquinol-8: 2 protons) | 0.5 O2 [cytosol] + 2 H+ [cytosol] + Menaquinol 8 [cytosol] → H2O [cytosol] + 2 H+ [extracellular] + Menaquinone 8 [cytosol] | several | - | (1318634_._3_._peg_._18 or 1318634_._3_._peg_._19 or 1318634_._3_._peg_._2215) or (1318634_._3_._peg_._18 or 1318634_._3_._peg_._19 or 1318634_._3_._peg_._2214) | -
Crotono-betaine ABC transport | H2O [cytosol] + ATP [cytosol] + crotonobetaine [extracellular] → ADP [cytosol] + Phosphate [cytosol] + H+ [cytosol] + crotonobetaine [cytosol] | several | - | (1318634_._3_._peg_._2170 or 1318634_._3_._peg_._2637) and (1318634_._3_._peg_._2171 or 1318634_._3_._peg_._2637) and (1318634_._3_._peg_._2172 or 1318634_._3_._peg_._2636) | -
sulfoacetate transport via ABC system | H2O [cytosol] + ATP [cytosol] + Sulfoacetate [extracellular] → ADP [cytosol] + Phosphate [cytosol] + H+ [cytosol] + Sulfoacetate [cytosol] | several | - | 1318634_._3_._peg_._2462 | -
Dipeptide transport via ABC system (gly-pro-L) | H2O [cytosol] + ATP [cytosol] + gly-pro-L [extracellular] → ADP [cytosol] + Phosphate [cytosol] + H+ [cytosol] + gly-pro-L [cytosol] | several | 3.A.1.5.- | (1318634_._3_._peg_._1653 or 1318634_._3_._peg_._1942 or 1318634_._3_._peg_._2077) or (1318634_._3_._peg_._1651 or 1318634_._3_._peg_._1945 or 1318634_._3_._peg_._2079) or (1318634_._3_._peg_._1654 or 1318634_._3_._peg_._1943 or 1318634_._3_._peg_._2078) or (1318634_._3_._peg_._1237 or 1318634_._3_._peg_._1650 or 1318634_._3_._peg_._203 or 1318634_._3_._peg_._2081 or 1318634_._3_._peg_._2821 or 1318634_._3_._peg_._347) | -
maltohexaose transport via ABC system | H2O [cytosol] + ATP [cytosol] + Maltohexaose [extracellular] → ADP [cytosol] + Phosphate [cytosol] + H+ [cytosol] + Maltohexaose [cytosol] | several | - | 1318634_._3_._peg_._995 | -
Gly-Leu ABC transporters | H2O [cytosol] + ATP [cytosol] + Gly-Leu [extracellular] → ADP [cytosol] + Phosphate [cytosol] + H+ [cytosol] + Gly-Leu [cytosol] | several | 3.A.1.5.- | (1318634_._3_._peg_._1653 or 1318634_._3_._peg_._1942 or 1318634_._3_._peg_._2077) or (1318634_._3_._peg_._1651 or 1318634_._3_._peg_._1945 or 1318634_._3_._peg_._2079) or (1318634_._3_._peg_._1654 or 1318634_._3_._peg_._1943 or 1318634_._3_._peg_._2078) or (1318634_._3_._peg_._1237 or 1318634_._3_._peg_._1650 or 1318634_._3_._peg_._203 or 1318634_._3_._peg_._2081 or 1318634_._3_._peg_._2821 or 1318634_._3_._peg_._347) | -
ABC-type manganese permease complex | H2O [cytosol] + ATP [cytosol] + Mn2+ [extracellular] → ADP [cytosol] + Phosphate [cytosol] + Mn2+ [cytosol] + H+ [cytosol] | several | 3.6.3.35, 3.A.1.15.-, 7.2.2.c | 1318634_._3_._peg_._2442 and 1318634_._3_._peg_._2443 and 1318634_._3_._peg_._2444 | -
O2 transport via diffusion | O2 [extracellular] ⇌ O2 [cytosol] | several | - | - | -
Dipeptide transport via ABC system (gly-glu) | H2O [cytosol] + ATP [cytosol] + gly-glu-L [extracellular] → ADP [cytosol] + Phosphate [cytosol] + H+ [cytosol] + gly-glu-L [cytosol] | several | - | (1318634_._3_._peg_._1653 or 1318634_._3_._peg_._1942 or 1318634_._3_._peg_._2077) or (1318634_._3_._peg_._1651 or 1318634_._3_._peg_._1945 or 1318634_._3_._peg_._2079) or (1318634_._3_._peg_._1654 or 1318634_._3_._peg_._1943 or 1318634_._3_._peg_._2078) or (1318634_._3_._peg_._1237 or 1318634_._3_._peg_._1650 or 1318634_._3_._peg_._203 or 1318634_._3_._peg_._2081 or 1318634_._3_._peg_._2821 or 1318634_._3_._peg_._347) | -
methanesulfonate transport via ABC system | H2O [cytosol] + ATP [cytosol] + methanesulfonate [extracellular] → ADP [cytosol] + Phosphate [cytosol] + H+ [cytosol] + methanesulfonate [cytosol] | several | - | 1318634_._3_._peg_._2462 | -
oligopeptide-transporting ATPase | H2O [cytosol] + ATP [cytosol] + Ala-Gln [extracellular] → ADP [cytosol] + Phosphate [cytosol] + H+ [cytosol] + Ala-Gln [cytosol] | several | 3.6.3.23, 3.A.1.5.- | (1318634_._3_._peg_._1653 or 1318634_._3_._peg_._1942 or 1318634_._3_._peg_._2077) or (1318634_._3_._peg_._1651 or 1318634_._3_._peg_._1945 or 1318634_._3_._peg_._2079) or (1318634_._3_._peg_._1654 or 1318634_._3_._peg_._1943 or 1318634_._3_._peg_._2078) or (1318634_._3_._peg_._1237 or 1318634_._3_._peg_._1650 or 1318634_._3_._peg_._203 or 1318634_._3_._peg_._2081 or 1318634_._3_._peg_._2821 or 1318634_._3_._peg_._347) | -
Uracil permease | H+ [extracellular] + Uracil [extracellular] ⇌ H+ [cytosol] + Uracil [cytosol] | several | 2.A.40.-.- | 1318634_._3_._peg_._1481 | -
ATP phosphohydrolase (polar-amino-acid-importing) | H2O [cytosol] + ATP [cytosol] + L-Glutamine [extracellular] → ADP [cytosol] + Phosphate [cytosol] + L-Glutamine [cytosol] + H+ [cytosol] | several | 3.6.3.21, 7.4.2.1 | 1318634_._3_._peg_._2025 or 1318634_._3_._peg_._2878 | -
Dipeptide transport via ABC system (met-ala) | H2O [cytosol] + ATP [cytosol] + met-L-ala-L [extracellular] → ADP [cytosol] + Phosphate [cytosol] + H+ [cytosol] + met-L-ala-L [cytosol] | several | 3.A.1.5.- | (1318634_._3_._peg_._1653 or 1318634_._3_._peg_._1942 or 1318634_._3_._peg_._2077) or (1318634_._3_._peg_._1651 or 1318634_._3_._peg_._1945 or 1318634_._3_._peg_._2079) or (1318634_._3_._peg_._1654 or 1318634_._3_._peg_._1943 or 1318634_._3_._peg_._2078) or (1318634_._3_._peg_._1237 or 1318634_._3_._peg_._1650 or 1318634_._3_._peg_._203 or 1318634_._3_._peg_._2081 or 1318634_._3_._peg_._2821 or 1318634_._3_._peg_._347) | -
Dipeptide transport via ABC system (gly-asn) | H2O [cytosol] + ATP [cytosol] + gly-asn-L [extracellular] → ADP [cytosol] + Phosphate [cytosol] + H+ [cytosol] + gly-asn-L [cytosol] | several | 3.A.1.5.- | (1318634_._3_._peg_._1653 or 1318634_._3_._peg_._1942 or 1318634_._3_._peg_._2077) or (1318634_._3_._peg_._1651 or 1318634_._3_._peg_._1945 or 1318634_._3_._peg_._2079) or (1318634_._3_._peg_._1654 or 1318634_._3_._peg_._1943 or 1318634_._3_._peg_._2078) or (1318634_._3_._peg_._1237 or 1318634_._3_._peg_._1650 or 1318634_._3_._peg_._203 or 1318634_._3_._peg_._2081 or 1318634_._3_._peg_._2821 or 1318634_._3_._peg_._347) | -
Potassium uptake | K+ [extracellular] ⇌ K+ [cytosol] | several | 1.A.1.-.- | 1318634_._3_._peg_._777 | -
oligopeptide-transporting ATPase | H2O [cytosol] + ATP [cytosol] + Ala-His [extracellular] → ADP [cytosol] + Phosphate [cytosol] + H+ [cytosol] + Ala-His [cytosol] | several | 3.6.3.23, 3.A.1.5.- | (1318634_._3_._peg_._1653 or 1318634_._3_._peg_._1942 or 1318634_._3_._peg_._2077) or (1318634_._3_._peg_._1651 or 1318634_._3_._peg_._1945 or 1318634_._3_._peg_._2079) or (1318634_._3_._peg_._1654 or 1318634_._3_._peg_._1943 or 1318634_._3_._peg_._2078) or (1318634_._3_._peg_._1237 or 1318634_._3_._peg_._1650 or 1318634_._3_._peg_._203 or 1318634_._3_._peg_._2081 or 1318634_._3_._peg_._2821 or 1318634_._3_._peg_._347) | -
thiamine transport via ABC system | H2O [cytosol] + ATP [cytosol] + Thiamin [extracellular] → ADP [cytosol] + Phosphate [cytosol] + H+ [cytosol] + Thiamin [cytosol] | several | 7.6.2.p | 1318634_._3_._peg_._358 and 1318634_._3_._peg_._359 | -
Myo-inositol transporter 1 | H+ [extracellular] + L-Inositol [extracellular] ⇌ H+ [cytosol] + L-Inositol [cytosol] | several | - | 1318634_._3_._peg_._1812 or 1318634_._3_._peg_._260 | -
CO2 transporter via diffusion | CO2 [extracellular] ⇌ CO2 [cytosol] | several | - | - | -
ARGt2 | L-Arginine [extracellular] + H+ [extracellular] → L-Arginine [cytosol] + H+ [cytosol] | several | - | - | -
sulfate transport in via proton symport | Sulfate [extracellular] + H+ [extracellular] → Sulfate [cytosol] + H+ [cytosol] | several | 2.A.53.-.- | - | -
NMN permease | Nicotinamide ribonucleotide [extracellular] → Nicotinamide ribonucleotide [cytosol] | several | - | - | -
spermidine transport via ABC system | H2O [cytosol] + ATP [cytosol] + Spermidine [extracellular] → ADP [cytosol] + Phosphate [cytosol] + H+ [cytosol] + Spermidine [cytosol] | several | 3.6.3.31 | - | -
L-valine transport in via proton symport | H+ [extracellular] + L-Valine [extracellular] → H+ [cytosol] + L-Valine [cytosol] | several | - | - | -
Heme transport via ABC system | H2O [cytosol] + ATP [cytosol] + Heme [extracellular] → ADP [cytosol] + Phosphate [cytosol] + Heme [cytosol] + H+ [cytosol] | several | - | - | -
calcium transport in/out via proton antiporter | Ca2+ [extracellular] + H+ [cytosol] → Ca2+ [cytosol] + H+ [extracellular] | several | 2.A.19.-.- | - | -
Menaquinone transport | Menaquinone 7 [extracellular] → Menaquinone 7 [cytosol] | several | - | - | -
NADH dehydrogenase (demethylmenaquinone-8 & 2.8 protons) | NAD [cytosol] + 2.8 H+ [extracellular] + 2-Demethylmenaquinol 8 [cytosol] → NADH [cytosol] + 3.8 H+ [cytosol] + 2-Demethylmenaquinone 8 [cytosol] | several | 1.6.5.3 | - | -
L-tryptophan transport in via proton symport | L-Tryptophan [extracellular] + H+ [extracellular] → L-Tryptophan [cytosol] + H+ [cytosol] | several | 2.A.3.1.- | - | -
Pantothenate sodium symporter | PAN [extracellular] + Na+ [extracellular] → PAN [cytosol] + Na+ [cytosol] | several | - | - | -
folate transport via proton simport | H+ [extracellular] + Folate [extracellular] → H+ [cytosol] + Folate [cytosol] | several | - | - | -
Branched chain amino acid:H+ symporter (Isoleucine) | H+ [extracellular] + L-Isoleucine [extracellular] → H+ [cytosol] + L-Isoleucine [cytosol] | several | - | - | -
Octadecanoate transport via proton symport | H+ [extracellular] + ocdca [extracellular] → H+ [cytosol] + ocdca [cytosol] | several | - | - | -
chlorideion transport out via diffusion | Cl- [extracellular] → Cl- [cytosol] | several | - | - | -
Copper transport via ABC system | H2O [cytosol] + ATP [cytosol] + Cu2+ [extracellular] → ADP [cytosol] + Phosphate [cytosol] + Cu2+ [cytosol] + H+ [cytosol] | several | - | 1318634_._3_._peg_._138 or 1318634_._3_._peg_._1796 | -
Copper-transporting ATPase | H2O [cytosol] + ATP [cytosol] + Cu2+ [cytosol] → ADP [cytosol] + Phosphate [cytosol] + Cu2+ [extracellular] + H+ [cytosol] | several | 3.6.3.-, 3.6.3.4, 3.A.3.-.- | 1318634_._3_._peg_._138 or 1318634_._3_._peg_._1796 | -
Mg2+-importing ATPase | H2O [cytosol] + ATP [cytosol] + Mg [extracellular] → ADP [cytosol] + Phosphate [cytosol] + H+ [cytosol] + Mg [cytosol] | several | 3.6.3.2, 7.2.2.m | - | -
magnesium transport in/out via permease (no H+) | Mg [cytosol] ⇌ Mg [extracellular] | several | 1.A.35.-.- | 1318634_._3_._peg_._711 or 1318634_._3_._peg_._905 | -
monosaccharide-transporting ATPase | H2O [cytosol] + ATP [cytosol] + D-Ribose [extracellular] → ADP [cytosol] + Phosphate [cytosol] + H+ [cytosol] + D-Ribose [cytosol] | several | 3.6.3.17 | 1318634_._3_._peg_._369 and 1318634_._3_._peg_._370 and 1318634_._3_._peg_._371 | -
D-ribose transport out via ABC system | H2O [cytosol] + ATP [cytosol] + D-Ribose [cytosol] → ADP [cytosol] + Phosphate [cytosol] + H+ [cytosol] + D-Ribose [extracellular] | several | 3.A.1.2.- | 1318634_._3_._peg_._369 and 1318634_._3_._peg_._370 and 1318634_._3_._peg_._371 | -

Genes: 1318634_._3_._peg_._18, 1318634_._3_._peg_._19, 1318634_._3_._peg_._2215, 1318634_._3_._peg_._1206, 1318634_._3_._peg_._1208, 1318634_._3_._peg_._2925, 1318634_._3_._peg_._499, 1318634_._3_._peg_._1210, 1318634_._3_._peg_._138, 1318634_._3_._peg_._1796, 1318634_._3_._peg_._1036, 1318634_._3_._peg_._1653, 1318634_._3_._peg_._1942, 1318634_._3_._peg_._2077, 1318634_._3_._peg_._1651, 1318634_._3_._peg_._1945, 1318634_._3_._peg_._2079, 1318634_._3_._peg_._1654, 1318634_._3_._peg_._1943, 1318634_._3_._peg_._2078, 1318634_._3_._peg_._1237, 1318634_._3_._peg_._1650, 1318634_._3_._peg_._203, 1318634_._3_._peg_._2081, 1318634_._3_._peg_._2821, 1318634_._3_._peg_._347, 1318634_._3_._peg_._1125, 1318634_._3_._peg_._2205, 1318634_._3_._peg_._450, 1318634_._3_._peg_._1815, 1318634_._3_._peg_._323, 1318634_._3_._peg_._1372, 1318634_._3_._peg_._466, 1318634_._3_._peg_._2790, 1318634_._3_._peg_._2788, 1318634_._3_._peg_._2789, 1318634_._3_._peg_._2904, 1318634_._3_._peg_._2906, 1318634_._3_._peg_._277, 1318634_._3_._peg_._617, 1318634_._3_._peg_._2462, 1318634_._3_._peg_._1873, 1318634_._3_._peg_._1874, 1318634_._3_._peg_._2727, 1318634_._3_._peg_._461, 1318634_._3_._peg_._1307, 1318634_._3_._peg_._937, 1318634_._3_._peg_._940, 1318634_._3_._peg_._941, 1318634_._3_._peg_._938, 1318634_._3_._peg_._939, 1318634_._3_._peg_._2214, 1318634_._3_._peg_._76, 1318634_._3_._peg_._279, 1318634_._3_._peg_._2115, 1318634_._3_._peg_._1868, 1318634_._3_._peg_._2686, 1318634_._3_._peg_._406, 1318634_._3_._peg_._556, 1318634_._3_._peg_._2170, 1318634_._3_._peg_._2637, 1318634_._3_._peg_._2171, 1318634_._3_._peg_._2172, 1318634_._3_._peg_._2636, 1318634_._3_._peg_._313, 1318634_._3_._peg_._631, 1318634_._3_._peg_._315, 1318634_._3_._peg_._633, 1318634_._3_._peg_._1140, 1318634_._3_._peg_._1397, 1318634_._3_._peg_._995, 1318634_._3_._peg_._2744, 1318634_._3_._peg_._2746, 1318634_._3_._peg_._2856, 1318634_._3_._peg_._2858, 1318634_._3_._peg_._494, 1318634_._3_._peg_._2857, 1318634_._3_._peg_._369, 1318634_._3_._peg_._370, 1318634_._3_._peg_._371, 1318634_._3_._peg_._1886, 1318634_._3_._peg_._727, 1318634_._3_._peg_._606, 1318634_._3_._peg_._1993, 1318634_._3_._peg_._2434, 1318634_._3_._peg_._711, 1318634_._3_._peg_._905, 1318634_._3_._peg_._591, 1318634_._3_._peg_._2442, 1318634_._3_._peg_._2443, 1318634_._3_._peg_._2444, 1318634_._3_._peg_._1481, 1318634_._3_._peg_._2025, 1318634_._3_._peg_._2878, 1318634_._3_._peg_._777, 1318634_._3_._peg_._358, 1318634_._3_._peg_._359, 1318634_._3_._peg_._163, 1318634_._3_._peg_._2088, 1318634_._3_._peg_._2846, 1318634_._3_._peg_._165, 1318634_._3_._peg_._2092, 1318634_._3_._peg_._2843, 1318634_._3_._peg_._162, 1318634_._3_._peg_._2257, 1318634_._3_._peg_._2845, 1318634_._3_._peg_._1812, 1318634_._3_._peg_._260

Subsystem: Transport